One subsystem of iCHO2441 (HamedRst/GEM-engine), a genome-scale metabolic model of an organism or community that the file does not name: 24 reactions and 46 genes.
The model file names no subsystems; reactions are grouped by the subsystem or pathway that their identifiers have in BiGG, VMH, KEGG or MetaCyc, so a group may be only a fragment of its pathway.

1. aldehyde dehydrogenase (acetylaldehyde, NAD), mitochondrial, EC 1.2.1.3, 1.2.1.5
   H2O + NAD(1-) + acetaldehyde → 2 H+ + NADH(2-) + acetate  (mitochondrion)
   Genes: 100765516 or 100772225

2. catalase A, peroxisomal (ethanol), EC 1.11.1.6
   Hydrogen peroxide + ethanol → acetaldehyde + 2 H2O  (peroxisome)
   Genes: 100773774

3. enolase, EC 4.2.1.11
   D-Glycerate 2-phosphate ⇌ H2O + Phosphoenolpyruvate  (cytosol)
   Genes: 100771169 or 100752856 or 100758414

4. pyruvate kinase, EC 2.7.1.40
   H+ + ADP(3-) + Phosphoenolpyruvate → ATP(4-) + pyruvate  (cytosol)
   Genes: 100755461 or 100751347

5. hexokinase (D-glucose:ATP), EC 2.7.1.1, 2.7.1.2
   ATP(4-) + D-glucose → H+ + ADP(3-) + D-Glucose 6-phosphate  (cytosol)
   Genes: 100763110 or 100765413 or 100772205 or 100765901 or 100765703

6. phosphoglycerate kinase, EC 2.7.2.3
   ATP(4-) + 3-Phospho-D-glycerate ⇌ ADP(3-) + 3-Phospho-D-glyceroyl phosphate  (cytosol)
   Genes: 100689467 or 100755186

7. acylphosphatase, EC 3.6.1.7
   H2O + 3-Phospho-D-glyceroyl phosphate → H+ + phosphate + 3-Phospho-D-glycerate  (cytosol)
   Genes: 100758982 or 100755378

8. phosphoglycerate mutase, EC 5.4.2.1, 5.4.2.11, 5.4.2.12
   D-Glycerate 2-phosphate ⇌ 3-Phospho-D-glycerate  (cytosol)
   Genes: 100766080 or 100761944 or 100757548

9. Diphosphoglyceromutase, EC 5.4.2.4
   3-Phospho-D-glyceroyl phosphate → H+ + 2,3-bisphosphonato-D-glycerate(5-)  (cytosol)
   Genes: 100757548

10. Diphosphoglycerate phosphatase
   H2O + 2,3-bisphosphonato-D-glycerate(5-) → phosphate + 3-Phospho-D-glycerate  (cytosol)
   Genes: 100757548

11. glyceraldehyde-3-phosphate dehydrogenase, EC 1.2.1.12, 1.2.1.59
   phosphate + NAD(1-) + Glyceraldehyde 3-phosphate ⇌ H+ + NADH(2-) + 3-Phospho-D-glyceroyl phosphate  (cytosol)
   Genes: 100736557 or 100767862 or 100759100

12. L-lactate dehydrogenase, EC 1.1.1.27
   NAD(1-) + (S)-lactate ⇌ H+ + pyruvate + NADH(2-)  (cytosol)
   Genes: (100689064 or 100770821) and 100770347 and 100751672

13. glucose-6-phosphate isomerase, EC 5.3.1.9
   D-Glucose 6-phosphate ⇌ D-Fructose 6-phosphate  (cytosol)
   Genes: 100689468

14. phosphofructokinase, EC 2.7.1.11
   ATP(4-) + D-Fructose 6-phosphate → H+ + ADP(3-) + D-Fructose 1,6-bisphosphate  (cytosol)
   Genes: 100751501 or 100762127 or 100754270

15. fructose-bisphosphate aldolase, EC 4.1.2.13
   D-Fructose 1,6-bisphosphate ⇌ Dihydroxyacetone phosphate + Glyceraldehyde 3-phosphate  (cytosol)
   Genes: 100771717 or 100760749 or 100755179

16. triose-phosphate isomerase, EC 5.3.1.1
   Dihydroxyacetone phosphate ⇌ Glyceraldehyde 3-phosphate  (cytosol)
   Genes: 100767338

17. fructose-bisphosphatase, EC 3.1.3.11
   H2O + D-Fructose 1,6-bisphosphate → phosphate + D-Fructose 6-phosphate  (cytosol)
   Genes: 103160952 or 100761248

18. Acetate--CoA ligase
   ATP(4-) + H+ + acetate → Diphosphate(3-) + 5-Acetylphosphoadenosine  (cytosol)
   Genes: 100750893 or 100752902

19. ethanol monooxygenase
   O2 + H+ + NADPH(-4) + ethanol → 2 H2O + NADP(-3) + acetaldehyde  (cytosol)
   Genes: 100765891

20. glycerol-3-phosphate dehydrogenase (FAD), mitochondrial, EC 1.1.99.5
   FAD [mitochondrion] + Glycerol 3-phosphate [cytosol] → FADH2 [mitochondrion] + Dihydroxyacetone phosphate [cytosol]
   Genes: 100766128

21. Phosphoenolpyruvate carboxykinase (GTP)
   Oxaloacetate + GTP → CO2 + Phosphoenolpyruvate + GDP  (cytosol)
   Genes: 100758749

22. Phosphoenolpyruvate carboxykinase (GTP), EC 4.1.1.32
   GTP + Oxaloacetate → CO2 + GDP + Phosphoenolpyruvate  (mitochondrion)
   Genes: 100762618

23. Carbamoyl phosphate phosphotransferase, endoplasmic reticulum
   H+ + Carbamoyl phosphate + D-glucose → CO2 + D-Glucose 6-phosphate + Ammonium  (endoplasmic reticulum)
   Genes: 100763214 or 100762184 or 100753219

24. glucose-6-phosphate phosphatase, edoplasmic reticular, EC 3.1.3.58, 3.1.3.9
   H2O + D-Glucose 6-phosphate → D-glucose + phosphate  (endoplasmic reticulum)
   Genes: 100762184 or 100763214 or 100753219

Subsystem: Glycolysis / Gluconeogenesis